A KEGG organism pathway
Organism: Histoplasma mississippiense (Eukaryotes > Fungi > Ascomycetes > Eurotiomycetes) (part 8 of 8)
Genes are placed on KEGG's reference pathway by orthology. The organism may not use every step.

Further reactions
D-Arabinono-1,4-lactone <=> Dehydro-D-arabinono-1,4-lactone. D-Arabinono-1,4-lactone + Oxygen <=> Dehydro-D-arabinono-1,4-lactone + Hydrogen peroxide (R02715, EC 1.1.3.37). Catalysed by D-arabinono-1,4-lactone oxidase: HCAG_02422.
Deoxycytidine <=> dCMP. dCMP + H2O <=> Deoxycytidine + Orthophosphate (R01664, EC 3.1.3.89). Catalysed by 5'-deoxynucleotidase: HCAG_07175.
Pyridoxal <=> Pyridoxine. Pyridoxine + NADP+ <=> Pyridoxal + NADPH + H+ (R01708, EC 1.1.1.65). Catalysed by pyridoxine 4-dehydrogenase: HCAG_03369.
Pyridoxal <=> Pyridoxamine. Pyridoxamine + H2O + Oxygen <=> Pyridoxal + Ammonia + Hydrogen peroxide (R01710, EC 1.4.3.5). Catalysed by pyridoxamine 5'-phosphate oxidase: HCAG_00924.
Pyridoxal <=> Pyridoxine. Pyridoxine + Oxygen <=> Pyridoxal + Hydrogen peroxide (R01711, EC 1.4.3.5). Catalysed by pyridoxamine 5'-phosphate oxidase: HCAG_00924.
(R)-S-Lactoylglutathione <=> (R)-Lactate. (R)-S-Lactoylglutathione + H2O <=> Glutathione + (R)-Lactate (R01736, EC 3.1.2.6). Catalysed by hydroxyacylglutathione hydrolase: HCAG_02530.
O-Acetyl-L-homoserine <=> L-Homoserine. Acetyl-CoA + L-Homoserine <=> CoA + O-Acetyl-L-homoserine (R01776, EC 2.3.1.31). Catalysed by homoserine O-acetyltransferase/O-succinyltransferase: HCAG_01437.
ADP-ribose <=> alpha-D-Ribose 1-phosphate. ADP-ribose + H2O <=> alpha-D-Ribose 1-phosphate + AMP (R01885, EC 3.6.1.21). Catalysed by ADP-sugar diphosphatase: HCAG_08405.
D-Glucosamine <=> D-Glucosamine 6-phosphate. ATP + D-Glucosamine <=> ADP + D-Glucosamine 6-phosphate (R01961, EC 2.7.1.1). Catalysed by hexokinase: HCAG_03191, HCAG_03661, HCAG_08145.
O-Acetyl-L-homoserine <=> L-Homocysteine. O-Acetyl-L-homoserine + Thiosulfate + Thioredoxin + H+ <=> L-Homocysteine + Sulfite + Thioredoxin disulfide + Acetate (R02026). Catalysed by cystathionine gamma-synthase: HCAG_03540.
Imidazole-4-acetaldehyde <=> Imidazole-4-acetate. Imidazole-4-acetaldehyde + NAD+ + H2O <=> Imidazole-4-acetate + NADH + H+ (R04065, EC 1.2.1.3). Catalysed by aldehyde dehydrogenase (NAD+): HCAG_06205, HCAG_08367.
D-Mannitol 1-phosphate <=> D-Fructose 6-phosphate. D-Mannitol 1-phosphate + NAD+ <=> D-Fructose 6-phosphate + NADH + H+ (R00758, EC 1.1.1.17). Catalysed by mannitol-1-phosphate 5-dehydrogenase: HCAG_08720.
Arachidonate <=> Phosphatidylcholine. Phosphatidylcholine + H2O <=> 1-Acyl-sn-glycero-3-phosphocholine + Arachidonate (R01317, EC 3.1.1.4). Catalysed by TAG lipase / steryl ester hydrolase / phospholipase A2 / LPA acyltransferase: HCAG_06225; cytosolic phospholipase A2: HCAG_03912.
14,15-EET <=> 14,15-DHET. 14,15-EET + H2O <=> 14,15-DHET (R07108, EC 3.3.2.10). Catalysed by soluble epoxide hydrolase / lipid-phosphate phosphatase: HCAG_03262, HCAG_06274.
11,12-EET <=> 11,12-DHET. 11,12-EET + H2O <=> 11,12-DHET (R07109, EC 3.3.2.10). Catalysed by soluble epoxide hydrolase / lipid-phosphate phosphatase: HCAG_03262, HCAG_06274.
8,9-EET <=> 8,9-DHET. 8,9-EET + H2O <=> 8,9-DHET (R07110, EC 3.3.2.10). Catalysed by soluble epoxide hydrolase / lipid-phosphate phosphatase: HCAG_03262, HCAG_06274.
5,6-EET <=> 5,6-DHET. 5,6-EET + H2O <=> 5,6-DHET (R07111, EC 3.3.2.10). Catalysed by soluble epoxide hydrolase / lipid-phosphate phosphatase: HCAG_03262, HCAG_06274.
Nicotinamide-beta-riboside <=> Nicotinamide. Nicotinamide-beta-riboside + Orthophosphate <=> Nicotinamide + alpha-D-Ribose 1-phosphate (R02294, EC 2.4.2.1). Catalysed by purine-nucleoside phosphorylase: HCAG_06908.
Nicotinamide-beta-riboside <=> Nicotinamide D-ribonucleotide. Nicotinamide D-ribonucleotide + H2O <=> Nicotinamide-beta-riboside + Orthophosphate (R02323, EC 3.1.3.-). Catalysed by IMP and pyridine-specific 5'-nucleotidase: HCAG_07493; pyrimidine and pyridine-specific 5'-nucleotidase: HCAG_05996.
Nicotinamide D-ribonucleotide <=> NAD+. NAD+ + H2O <=> AMP + Nicotinamide D-ribonucleotide (R00103, EC 3.6.1.22). Catalysed by NAD+ diphosphatase: HCAG_00491.
Nicotinamide D-ribonucleotide <=> NAD+. ATP + Nicotinamide D-ribonucleotide <=> Diphosphate + NAD+ (R00137, EC 2.7.7.1, 2.7.7.18). Catalysed by nicotinamide mononucleotide adenylyltransferase: HCAG_05747; nicotinamide-nucleotide adenylyltransferase: HCAG_05570.
Nicotinamide-beta-riboside <=> Nicotinamide D-ribonucleotide. ATP + Nicotinamide-beta-riboside <=> ADP + Nicotinamide D-ribonucleotide (R02324, EC 2.7.1.22). Catalysed by nicotinamide/nicotinate riboside kinase: HCAG_01663.
Deoxycytidine <=> Deoxyuridine. Deoxycytidine + H2O <=> Deoxyuridine + Ammonia (R02485, EC 3.5.4.5). Catalysed by cytidine deaminase: HCAG_01893.
Deoxyuridine <=> dUMP. dUMP + H2O <=> Deoxyuridine + Orthophosphate (R02102, EC 3.1.3.89). Catalysed by 5'-deoxynucleotidase: HCAG_07175.
Deoxyuridine <=> Uracil. Deoxyuridine + Orthophosphate <=> Uracil + 2-Deoxy-D-ribose 1-phosphate (R02484, EC 2.4.2.1). Catalysed by purine-nucleoside phosphorylase: HCAG_06908.
Cinnamoyl-CoA <=> trans-Cinnamate. ATP + trans-Cinnamate + CoA <=> AMP + Diphosphate + Cinnamoyl-CoA (R02255, EC 6.2.1.12). Catalysed by 4-coumarate--CoA ligase: HCAG_01263.
(R)-S-Lactoylglutathione <=> Methylglyoxal. (R)-S-Lactoylglutathione <=> Glutathione + Methylglyoxal (R02530, EC 4.4.1.5). Catalysed by lactoylglutathione lyase: HCAG_09022.
N-Trimethyl-2-aminoethylphosphonate <=> CMP-N-trimethyl-2-aminoethylphosphonate. CTP + N-Trimethyl-2-aminoethylphosphonate <=> Diphosphate + CMP-N-trimethyl-2-aminoethylphosphonate (R02590, EC 2.7.7.15). Catalysed by choline-phosphate cytidylyltransferase: HCAG_01959.
beta-D-Fructose 6-phosphate <=> alpha-D-Glucose 6-phosphate. alpha-D-Glucose 6-phosphate <=> beta-D-Fructose 6-phosphate (R02740, EC 5.3.1.9). Catalysed by glucose-6-phosphate isomerase: HCAG_08202.
2-Deoxy-D-ribose 5-phosphate <=> D-Glyceraldehyde 3-phosphate. 2-Deoxy-D-ribose 5-phosphate <=> D-Glyceraldehyde 3-phosphate + Acetaldehyde (R01066, EC 4.1.2.4). Catalysed by deoxyribose-phosphate aldolase: HCAG_01222.
2-Deoxy-D-ribose 5-phosphate <=> Deoxyribose. 2-Deoxy-D-ribose 5-phosphate + ADP <=> Deoxyribose + ATP (R02750, EC 2.7.1.15). Catalysed by ribokinase: HCAG_00420.
3-Oxoacyl-[acyl-carrier protein] <=> (3R)-3-Hydroxyacyl-[acyl-carrier protein]. (3R)-3-Hydroxyacyl-[acyl-carrier protein] + NADP+ <=> 3-Oxoacyl-[acyl-carrier protein] + NADPH + H+ (R02767, EC 1.1.1.100). Catalysed by 3-oxoacyl-[acyl-carrier protein] reductase: HCAG_00118.
XTP <=> Xanthosine 5'-phosphate. XTP + H2O <=> Xanthosine 5'-phosphate + Diphosphate (R02720, EC 3.6.1.66). Catalysed by XTP/dITP diphosphohydrolase: HCAG_03104.
Pantetheine <=> Pantetheine 4'-phosphate. ATP + Pantetheine <=> ADP + Pantetheine 4'-phosphate (R02971, EC 2.7.1.33). Catalysed by type II pantothenate kinase: HCAG_07264.
Leukotriene B4 <=> Leukotriene A4. Leukotriene A4 + H2O <=> Leukotriene B4 (R03057, EC 3.3.2.6). Catalysed by leukotriene-A4 hydrolase: HCAG_07440.
O-Acetyl-L-homoserine <=> L-Cystathionine. O-Acetyl-L-homoserine + L-Cysteine <=> L-Cystathionine + Acetate (R03217, EC 2.5.1.48). Catalysed by cystathionine gamma-synthase: HCAG_03540.
4-Trimethylammoniobutanal <=> 4-Trimethylammoniobutanoate. 4-Trimethylammoniobutanal + NAD+ + H2O <=> 4-Trimethylammoniobutanoate + NADH + H+ (R03283, EC 1.2.1.3). Catalysed by aldehyde dehydrogenase (NAD+): HCAG_06205, HCAG_08367.
Pseudouridine <=> Pseudouridine 5'-phosphate. ATP + Pseudouridine <=> ADP + Pseudouridine 5'-phosphate (R03315, EC 2.7.1.83). Catalysed by pseudouridylate synthase / pseudouridine kinase: HCAG_03680.
N6,N6,N6-Trimethyl-L-lysine <=> (3S)-3-Hydroxy-N6,N6,N6-trimethyl-L-lysine. N6,N6,N6-Trimethyl-L-lysine + 2-Oxoglutarate + Oxygen <=> (3S)-3-Hydroxy-N6,N6,N6-trimethyl-L-lysine + Succinate + CO2 (R03451, EC 1.14.11.8). Catalysed by trimethyllysine dioxygenase: HCAG_00068.
2-Hydroxyglutarate <=> 2-Oxoglutarate. 2-Hydroxyglutarate + FAD <=> 2-Oxoglutarate + FADH2 (R03534, EC 1.1.99.2). Catalysed by 2-hydroxyglutarate dehydrogenase: HCAG_06023.
Cyanate <=> Carbamate. Cyanate + H+ + HCO3- <=> CO2 + Carbamate (R03546, EC 4.2.1.104). Catalysed by cyanate lyase: HCAG_06494.
Carbamate <=> Carbamoyl phosphate. ATP + Carbamate <=> ADP + Carbamoyl phosphate (R01395, EC 6.3.5.5). Catalysed by carbamoyl-phosphate synthase large subunit: HCAG_02700; carbamoyl-phosphate synthase small subunit: HCAG_01939; carbamoyl-phosphate synthase / aspartate carbamoyltransferase: HCAG_08357.
Linoleate <=> Phosphatidylcholine. Phosphatidylcholine + H2O <=> 1-Acyl-sn-glycero-3-phosphocholine + Linoleate (R07064, EC 3.1.1.4). Catalysed by TAG lipase / steryl ester hydrolase / phospholipase A2 / LPA acyltransferase: HCAG_06225; cytosolic phospholipase A2: HCAG_03912.
Glutaminyl-tRNA <=> L-Glutamine. ATP + L-Glutamine + tRNA(Gln) <=> AMP + Diphosphate + Glutaminyl-tRNA (R03652, EC 6.1.1.18). Catalysed by glutaminyl-tRNA synthetase: HCAG_08250.
5,6-Dihydroxyindole <=> Indole-5,6-quinone. 2 5,6-Dihydroxyindole + Oxygen <=> 2 Indole-5,6-quinone + 2 H2O (R04884, EC 1.14.18.1). Catalysed by tyrosinase: HCAG_00691, HCAG_03668, HCAG_04262, HCAG_04336, HCAG_05196, HCAG_06499, HCAG_07859.
Aminoacetone <=> Methylglyoxal. Aminoacetone + H2O + Oxygen <=> Methylglyoxal + Ammonia + Hydrogen peroxide (R02529, EC 1.4.3.21). Catalysed by primary-amine oxidase: HCAG_01864, HCAG_07191, HCAG_07301, HCAG_07466.
Phylloquinone <=> Phylloquinol. Phylloquinone + NADH + H+ <=> Phylloquinol + NAD+ (R03816, EC 1.6.5.2). Catalysed by NAD(P)H dehydrogenase (quinone): HCAG_04745.
Tryparedoxin <=> Tryparedoxin disulfide. 2'-Deoxyribonucleoside diphosphate + Tryparedoxin disulfide + H2O <=> Ribonucleoside diphosphate + Tryparedoxin (R08363, EC 1.17.4.1). Catalysed by ribonucleoside-diphosphate reductase subunit M1: HCAG_05637, HCAG_09248; ribonucleoside-diphosphate reductase subunit M2: HCAG_02604.
Protein lysine <=> Protein N6-methyl-L-lysine. Protein lysine + S-Adenosyl-L-methionine <=> Protein N6-methyl-L-lysine + S-Adenosyl-L-homocysteine (R03875, EC 2.1.1.354, 2.1.1.355, 2.1.1.360). Catalysed by [histone H3]-lysine4 N-trimethyltransferase ASH1L: HCAG_01200; [histone H3]-lysine9 N-trimethyltransferase SUV39H: HCAG_01813; [histone H3]-lysine4 N-trimethyltransferase SETD1: HCAG_04084; [histone H3]-lysine79 N-trimethyltransferase: HCAG_02616.
Protein N6-methyl-L-lysine <=> Protein N6,N6-dimethyl-L-lysine. S-Adenosyl-L-methionine + Protein N6-methyl-L-lysine <=> S-Adenosyl-L-homocysteine + Protein N6,N6-dimethyl-L-lysine (R04866, EC 2.1.1.354, 2.1.1.355, 2.1.1.360, 2.1.1.362). Catalysed by [histone H3]-lysine4 N-trimethyltransferase ASH1L: HCAG_01200; [histone H3]-lysine9 N-trimethyltransferase SUV39H: HCAG_01813; [histone H3]-lysine4 N-trimethyltransferase SETD1: HCAG_04084; [histone H3]-lysine79 N-trimethyltransferase: HCAG_02616; [histone H4]-N-methyl-L-lysine20 N-methyltransferase: HCAG_07358.
Protein N6,N6-dimethyl-L-lysine <=> Protein N6,N6,N6-trimethyl-L-lysine. S-Adenosyl-L-methionine + Protein N6,N6-dimethyl-L-lysine <=> S-Adenosyl-L-homocysteine + Protein N6,N6,N6-trimethyl-L-lysine (R04867, EC 2.1.1.354, 2.1.1.355, 2.1.1.360). Catalysed by [histone H3]-lysine4 N-trimethyltransferase ASH1L: HCAG_01200; [histone H3]-lysine9 N-trimethyltransferase SUV39H: HCAG_01813; [histone H3]-lysine4 N-trimethyltransferase SETD1: HCAG_04084; [histone H3]-lysine79 N-trimethyltransferase: HCAG_02616.
Glutaminyl-tRNA <=> L-Glutamyl-tRNA(Gln). Glutaminyl-tRNA + L-Glutamate + Orthophosphate + ADP <=> L-Glutamyl-tRNA(Gln) + L-Glutamine + ATP + H2O (R03905, EC 6.3.5.7). Catalysed by aspartyl-tRNA(Asn)/glutamyl-tRNA(Gln) amidotransferase subunit A: HCAG_07624; aspartyl-tRNA(Asn)/glutamyl-tRNA(Gln) amidotransferase subunit B: HCAG_00034.
3-Hydroxyisovaleryl-CoA <=> 3-Methylcrotonyl-CoA. 3-Hydroxyisovaleryl-CoA <=> 3-Methylcrotonyl-CoA + H2O (R04137, EC 4.2.1.17). Catalysed by enoyl-CoA hydratase: HCAG_08058.
Globoside <=> alpha-D-Galactosyl-(1->4)-beta-D-galactosyl-(1->4)-beta-D-glucosyl-(1<->1)-ceramide. alpha-D-Galactosyl-(1->4)-beta-D-galactosyl-(1->4)-beta-D-glucosyl-(1<->1)-ceramide + N-Acetyl-D-galactosamine <=> Globoside + H2O (R04184, EC 3.2.1.52). Catalysed by hexosaminidase: HCAG_02328, HCAG_05925, HCAG_06040.
(2S,3S)-3-Hydroxy-2-methylbutanoyl-CoA <=> 2-Methylbut-2-enoyl-CoA. (2S,3S)-3-Hydroxy-2-methylbutanoyl-CoA <=> 2-Methylbut-2-enoyl-CoA + H2O (R04204, EC 4.2.1.17). Catalysed by enoyl-CoA hydratase: HCAG_08058.
2-Methylbut-2-enoyl-CoA <=> (S)-2-Methylbutanoyl-CoA. (S)-2-Methylbutanoyl-CoA + Acceptor <=> 2-Methylbut-2-enoyl-CoA + Reduced acceptor (R03172, EC 1.3.8.7). Catalysed by acyl-CoA dehydrogenase: HCAG_08510, HCAG_08647.
2-Aminoethylphosphonate <=> CMP-2-aminoethylphosphonate. CTP + 2-Aminoethylphosphonate <=> Diphosphate + CMP-2-aminoethylphosphonate (R04247, EC 2.7.7.14). Catalysed by ethanolamine-phosphate cytidylyltransferase: HCAG_05659.
CMP-2-aminoethylphosphonate <=> Diacylglyceryl-2-aminoethylphosphonate. CMP-2-aminoethylphosphonate + 1,2-Diacyl-sn-glycerol <=> CMP + Diacylglyceryl-2-aminoethylphosphonate (R04920, EC 2.7.8.1). Catalysed by ethanolaminephosphotransferase: HCAG_01230, HCAG_02782.
O-1-Alk-1-enyl-2-acyl-sn-glycero-3-phosphoethanolamine <=> 1-Alkenyl-2-acylglycerol. O-1-Alk-1-enyl-2-acyl-sn-glycero-3-phosphoethanolamine + H2O <=> 1-Alkenyl-2-acylglycerol + Ethanolamine phosphate (R07381, EC 3.1.4.3). Catalysed by phospholipase C: HCAG_01279.
O-1-Alk-1-enyl-2-acyl-sn-glycero-3-phosphoethanolamine <=> 1-Alkenyl-2-acylglycerol. O-1-Alk-1-enyl-2-acyl-sn-glycero-3-phosphoethanolamine + CMP <=> 1-Alkenyl-2-acylglycerol + CDP-ethanolamine (R07384, EC 2.7.8.1). Catalysed by ethanolaminephosphotransferase: HCAG_01230, HCAG_02782.
O-1-Alk-1-enyl-2-acyl-sn-glycero-3-phosphoethanolamine <=> 2-Acyl-1-(1-alkenyl)-sn-glycero-3-phosphate. O-1-Alk-1-enyl-2-acyl-sn-glycero-3-phosphoethanolamine + H2O <=> 2-Acyl-1-(1-alkenyl)-sn-glycero-3-phosphate + Ethanolamine (R07385, EC 3.1.4.4). Catalysed by phospholipase D1/2: HCAG_03502, HCAG_06491.
N-Acetyl-D-galactosaminyl-(N-acetylneuraminyl)-D-galactosyl-D-glucosylceramide <=> GM3. N-Acetyl-D-galactosaminyl-(N-acetylneuraminyl)-D-galactosyl-D-glucosylceramide + H2O <=> GM3 + N-Acetyl-D-galactosamine (R04586, EC 3.2.1.52). Catalysed by hexosaminidase: HCAG_02328, HCAG_05925, HCAG_06040.
5-Hydroxyindoleacetaldehyde <=> 5-Hydroxyindoleacetate. 5-Hydroxyindoleacetaldehyde + NAD+ + H2O <=> 5-Hydroxyindoleacetate + H+ + NADH (R04903, EC 1.2.1.3). Catalysed by aldehyde dehydrogenase (NAD+): HCAG_06205, HCAG_08367.
5-Hydroxykynurenamine <=> 5-Hydroxykynurenine. 5-Hydroxykynurenamine + CO2 <=> 5-Hydroxykynurenine (R04909, EC 4.1.1.28). Catalysed by aromatic-L-amino-acid/L-tryptophan decarboxylase: HCAG_07576.
Se-Methyl-L-selenocysteine <=> Methaneselenol. Se-Methyl-L-selenocysteine + H2O <=> Pyruvate + Ammonia + Methaneselenol (R09366, EC 4.4.1.1). Catalysed by cystathionine gamma-lyase: HCAG_02710.
L-Selenocysteine <=> L-Selenocystathionine. O-Phosphorylhomoserine + L-Selenocysteine <=> L-Selenocystathionine + Orthophosphate (R04944, EC 2.5.1.48). Catalysed by cystathionine gamma-synthase: HCAG_03540.
L-Selenocystathionine <=> Selenohomocysteine. L-Selenocystathionine + H2O <=> Selenohomocysteine + Ammonia + Pyruvate (R04941, EC 4.4.1.13). Catalysed by cysteine-S-conjugate beta-lyase: HCAG_08029.
Selenohomocysteine <=> L-Selenomethionine. Selenohomocysteine + 5-Methyltetrahydropteroyltri-L-glutamate <=> L-Selenomethionine + Tetrahydropteroyltri-L-glutamate (R09365, EC 2.1.1.14). Catalysed by 5-methyltetrahydropteroyltriglutamate--homocysteine methyltransferase: HCAG_05565.
L-Selenomethionine <=> Methaneselenol. L-Selenomethionine + H2O <=> Methaneselenol + Ammonia + 2-Oxobutanoate (R04770, EC 4.4.1.1). Catalysed by cystathionine gamma-lyase: HCAG_02710.
L-Selenomethionine <=> Selenomethionyl-tRNA(Met). ATP + L-Selenomethionine + tRNA(Met) <=> AMP + Diphosphate + Selenomethionyl-tRNA(Met) (R04773, EC 6.1.1.10). Catalysed by methionyl-tRNA synthetase: HCAG_01988, HCAG_04244.
L-Selenocysteine <=> L-Selenocystathionine. O-Succinyl-L-homoserine + L-Selenocysteine <=> L-Selenocystathionine + Succinate (R04946, EC 2.5.1.48). Catalysed by cystathionine gamma-synthase: HCAG_03540.
GA2 <=> Lactosylceramide. GA2 + H2O <=> Lactosylceramide + N-Acetyl-D-galactosamine (R03492, EC 3.2.1.52). Catalysed by hexosaminidase: HCAG_02328, HCAG_05925, HCAG_06040.
trans-3-Chloroacrylic acid <=> trans-3-Chloroallyl aldehyde. trans-3-Chloroallyl aldehyde + H2O <=> trans-3-Chloroacrylic acid + 2 H+ (R05237, EC 1.2.1.3). Catalysed by aldehyde dehydrogenase (NAD+): HCAG_06205, HCAG_08367.
trans-3-Chloroallyl aldehyde <=> trans-3-Chloro-2-propene-1-ol. trans-3-Chloro-2-propene-1-ol + NAD+ <=> trans-3-Chloroallyl aldehyde + NADH + H+ (R05233, EC 1.1.1.1). Catalysed by S-(hydroxymethyl)glutathione dehydrogenase / alcohol dehydrogenase: HCAG_07206; alcohol dehydrogenase, propanol-preferring: HCAG_06397, HCAG_08561.
cis-3-Chloroacrylic acid <=> cis-3-Chloroallyl aldehyde. cis-3-Chloroallyl aldehyde + H2O <=> cis-3-Chloroacrylic acid + 2 H+ (R05238, EC 1.2.1.3). Catalysed by aldehyde dehydrogenase (NAD+): HCAG_06205, HCAG_08367.
cis-3-Chloroallyl aldehyde <=> cis-3-Chloro-2-propene-1-ol. cis-3-Chloro-2-propene-1-ol + NAD+ <=> cis-3-Chloroallyl aldehyde + NADH + H+ (R05234, EC 1.1.1.1). Catalysed by S-(hydroxymethyl)glutathione dehydrogenase / alcohol dehydrogenase: HCAG_07206; alcohol dehydrogenase, propanol-preferring: HCAG_06397, HCAG_08561.
Chloroacetic acid <=> Chloroacetaldehyde. Chloroacetaldehyde + NAD+ + H2O <=> Chloroacetic acid + NADH + H+ (R05286, EC 1.2.1.3). Catalysed by aldehyde dehydrogenase (NAD+): HCAG_06205, HCAG_08367.
1-Phosphatidyl-1D-myo-inositol 3,5-bisphosphate <=> 1-Phosphatidyl-1D-myo-inositol 3-phosphate. ATP + 1-Phosphatidyl-1D-myo-inositol 3-phosphate <=> ADP + 1-Phosphatidyl-1D-myo-inositol 3,5-bisphosphate (R05802, EC 2.7.1.150). Catalysed by 1-phosphatidylinositol-3-phosphate 5-kinase: HCAG_07780.
L-Allothreonine <=> Glycine. L-Allothreonine <=> Glycine + Acetaldehyde (R06171, EC 4.1.2.48). Catalysed by threonine aldolase: HCAG_04514, HCAG_07205, HCAG_08470.
D-Arabitol <=> D-Xylulose. D-Arabitol + NADP+ <=> D-Xylulose + NADPH + H+ (R07143, EC 1.1.1.287). Catalysed by D-arabinitol dehydrogenase (NADP+): HCAG_03605.
D-Arabitol <=> D-Ribulose. D-Arabitol + NADP+ <=> D-Ribulose + NADPH + H+ (R07144, EC 1.1.1.287). Catalysed by D-arabinitol dehydrogenase (NADP+): HCAG_03605.
1-(1-Alkenyl)-sn-glycero-3-phosphoethanolamine <=> O-1-Alk-1-enyl-2-acyl-sn-glycero-3-phosphoethanolamine. O-1-Alk-1-enyl-2-acyl-sn-glycero-3-phosphoethanolamine + H2O <=> 1-(1-Alkenyl)-sn-glycero-3-phosphoethanolamine + Carboxylate (R07379, EC 3.1.1.4). Catalysed by TAG lipase / steryl ester hydrolase / phospholipase A2 / LPA acyltransferase: HCAG_06225; cytosolic phospholipase A2: HCAG_03912.
Phosphatidylinositol-3,4,5-trisphosphate <=> 1-Phosphatidyl-1D-myo-inositol 3,4-bisphosphate. Phosphatidylinositol-3,4,5-trisphosphate + H2O <=> 1-Phosphatidyl-1D-myo-inositol 3,4-bisphosphate + Orthophosphate (R09827, EC 3.1.3.36). Catalysed by inositol polyphosphate 5-phosphatase INPP5B/F: HCAG_02965; synaptojanin: HCAG_04077.
Linamarin <=> Acetone cyanohydrin. Linamarin + H2O <=> Acetone cyanohydrin + beta-D-Glucose (R10040, EC 3.2.1.21). Catalysed by beta-glucosidase: HCAG_00193, HCAG_05085, HCAG_05769.
Propan-2-ol <=> Acetone. Propan-2-ol + NAD+ <=> Acetone + NADH + H+ (R10703, EC 1.1.1.-). Catalysed by alcohol dehydrogenase: HCAG_05083.
Very-long-chain (3R)-3-hydroxyacyl-CoA <=> Very-long-chain 3-oxoacyl-CoA. Very-long-chain (3R)-3-hydroxyacyl-CoA + NADP+ <=> Very-long-chain 3-oxoacyl-CoA + NADPH + H+ (R10826, EC 1.1.1.330). Catalysed by 17beta-estradiol 17-dehydrogenase / very-long-chain 3-oxoacyl-CoA reductase: HCAG_07127.
Very-long-chain (3R)-3-hydroxyacyl-CoA <=> Very-long-chain trans-2,3-dehydroacyl-CoA. Very-long-chain (3R)-3-hydroxyacyl-CoA <=> Very-long-chain trans-2,3-dehydroacyl-CoA + H2O (R10827, EC 4.2.1.134). Catalysed by very-long-chain (3R)-3-hydroxyacyl-CoA dehydratase: HCAG_01309.
L-Allothreonine <=> L-2-Amino-3-oxobutanoic acid. L-Allothreonine + NADP+ <=> L-2-Amino-3-oxobutanoic acid + NADPH + H+ (R10851, EC 1.1.1.381). Catalysed by 3-hydroxy acid dehydrogenase / malonic semialdehyde reductase: HCAG_00889.
1-Phosphatidyl-1D-myo-inositol 3,5-bisphosphate <=> 1-Phosphatidyl-1D-myo-inositol 5-phosphate. 1-Phosphatidyl-1D-myo-inositol 3,5-bisphosphate + H2O <=> 1-Phosphatidyl-1D-myo-inositol 5-phosphate + Orthophosphate (R10928, EC 3.1.3.95). Catalysed by myotubularin-related protein 6/7/8: HCAG_00213.
(S)-2-Aminobutanoate <=> 2-Oxobutanoate. (S)-2-Aminobutanoate + 2-Oxoglutarate <=> 2-Oxobutanoate + L-Glutamate (R10991, EC 2.6.1.42). Catalysed by branched-chain amino acid aminotransferase: HCAG_03302, HCAG_08945.
(S)-2-Aminobutanoate <=> gamma-L-Glutamyl-L-2-aminobutyrate. ATP + L-Glutamate + (S)-2-Aminobutanoate <=> ADP + Orthophosphate + gamma-L-Glutamyl-L-2-aminobutyrate (R10993, EC 6.3.2.2). Catalysed by glutamate---cysteine ligase catalytic subunit: HCAG_01120.
gamma-L-Glutamyl-L-2-aminobutyrate <=> Ophthalmate. ATP + gamma-L-Glutamyl-L-2-aminobutyrate + Glycine <=> ADP + Orthophosphate + Ophthalmate (R10994, EC 6.3.2.3). Catalysed by glutathione synthase: HCAG_09033.
1-Phosphatidyl-1D-myo-inositol 3,5-bisphosphate <=> 1-Phosphatidyl-1D-myo-inositol 3-phosphate. 1-Phosphatidyl-1D-myo-inositol 3,5-bisphosphate + H2O <=> 1-Phosphatidyl-1D-myo-inositol 3-phosphate + Orthophosphate (R12124, EC 3.1.3.-). Catalysed by phosphatidylinositol 3,5-bisphosphate 5-phosphatase: HCAG_06506.
C22972 <=> C22966 + Hexadecanoic acid. C22972 + H2O <=> C22966 + Hexadecanoic acid (R12687, EC 3.-.-.-). Catalysed by GPI inositol-deacylase: HCAG_03853.
C22966 <=> C22967. C22966 + H2O <=> C22967 + Unsaturated fatty acid (R13395, EC 3.1.1.-). Catalysed by post-GPI attachment to proteins factor 3: HCAG_00065.
Daidzin <=> Daidzein. Daidzin + H2O <=> Daidzein + beta-D-Glucose (R13051, EC 3.2.1.21). Catalysed by beta-glucosidase: HCAG_00193, HCAG_05085, HCAG_05769.
beta-D-Fructose 2,6-bisphosphate <=> D-Fructose 6-phosphate. ATP + D-Fructose 6-phosphate <=> ADP + beta-D-Fructose 2,6-bisphosphate (R13202, EC 2.7.1.105). Catalysed by 6-phosphofructo-2-kinase: HCAG_01385.
(GlcN)1 (Man)4 (EtN)1 (P)1 (protein)1 (Cer)1 (Ino-P)1 <=> (GlcN)1 (Man)5 (EtN)1 (P)1 (protein)1 (Cer)1 (Ino-P)1. GDP-D-mannose + G13356 <=> GDP + G13357 (R13393, EC 2.4.1.-). Catalysed by alpha1,3-mannosyltransferase: HCAG_08813.
Acyl-[acyl-carrier protein] + Malonyl-[acyl-carrier protein] <=> 3-Oxoacyl-[acyl-carrier protein] + CO2 + Acyl-carrier protein (R02768, EC 2.3.1.179). Catalysed by 3-oxoacyl-[acyl-carrier-protein] synthase II: HCAG_07295.

Other genes on the map
HCAG_00943: similar to rieske iron sulfur protein [K00411; EC 7.1.1.8]
HCAG_03273: cytochrome c1 [K00413]
HCAG_06996: hypothetical protein [K00415]
HCAG_01568: hypothetical protein [K00416]
HCAG_05626: hypothetical protein [K00417]
HCAG_05012: hypothetical protein [K00418]
HCAG_05921: hypothetical protein [K00419]
HCAG_06977: plasma membrane ATPase [K01535; EC 7.1.2.1]
HCAG_02727: hypothetical protein [K01549]
HCAG_02828: ATP synthase subunit 4 [K02127]
HCAG_02813: ATP synthase alpha chain liver isoform, mitochondrial precursor [K02132]
HCAG_06944: ATP synthase beta chain, mitochondrial precursor [K02133; EC 7.1.2.2]
HCAG_06963: mitochondrial ATP synthase epsilon chain domain-containing protein [K02135]
HCAG_04799: similar to ATP synthase gamma chain [K02136]
HCAG_03815: ATP synthase subunit 5, mitochondrial precursor [K02137]
HCAG_05098: ATP synthase D chain, mitochondrial [K02138]
HCAG_00973: mitochondrial F1F0 ATP synthase subunit F [K02139]
HCAG_02171: hypothetical protein [K02140]
HCAG_08801: hypothetical protein [K02141]
HCAG_05381: hypothetical protein [K02142]
HCAG_08026: hypothetical protein [K02143]
HCAG_03440: hypothetical protein [K02144]
HCAG_00404: vacuolar ATP synthase catalytic subunit A [K02145; EC 7.1.2.2]
HCAG_02434: vacuolar ATP synthase subunit d [K02146]
HCAG_05951: vacuolar ATP synthase subunit B [K02147]
HCAG_01743: hypothetical protein [K02148]
HCAG_02640: vacuolar ATP synthase subunit D [K02149]
HCAG_03209: vacuolar ATP synthase subunit E [K02150]
HCAG_07109: hypothetical protein [K02151]
HCAG_04422: hypothetical protein [K02152]
HCAG_01585: vacuolar ATP synthase 98 kDa subunit [K02154]
HCAG_00715: vacuolar ATP synthase 16 kDa proteolipid subunit 2 [K02155]
HCAG_04992: vacuolar membrane ATPase C [K02155]
HCAG_00437: similar to cytochrome-c oxidase chain VI precursor [K02264]
HCAG_04564: cytochrome c oxidase polypeptide IV, mitochondrial precursor [K02265]
HCAG_01172: hypothetical protein [K02266]
HCAG_03761: cytochrome c oxidase polypeptide VIb [K02267]
HCAG_08885: hypothetical protein [K02269]
HCAG_05593: hypothetical protein [K02272]
HCAG_08152: glucosamine-6-phosphate deaminase [K02564; EC 3.5.99.6]
HCAG_00968: similar to 64 kDa mitochondrial NADH dehydrogenase [K03885; EC 1.6.5.9]
HCAG_01305: similar to alternative NADH-dehydrogenase [K03885; EC 1.6.5.9]
HCAG_00972: NADH-ubiquinone oxidoreductase 21 kDa subunit, mitochondrial precursor [K03937]
HCAG_00185: hypothetical protein [K03938]
HCAG_00338: similar to NADH-ubiquinone oxidoreductase [K03939]
HCAG_05081: hypothetical protein [K03946]
HCAG_08725: hypothetical protein [K03949]
HCAG_08225: hypothetical protein [K03950]
HCAG_01733: NADH-ubiquinone oxidoreductase 20.8 kDa subunit [K03952]
HCAG_05248: NADH-ubiquinone oxidoreductase 40 kDa subunit, mitochondrial precursor [K03953]
HCAG_05510: hypothetical protein [K03955]
HCAG_02881: hypothetical protein [K03959]
HCAG_04394: hypothetical protein [K03964]
HCAG_03523: hypothetical protein [K03965]
HCAG_05246: hypothetical protein [K05289]
HCAG_02294: GPI-anchor transamidase precursor [K05290]
HCAG_07814: hypothetical protein [K05291]
HCAG_05744: hypothetical protein [K05292]
HCAG_03327: alpha-1,6 mannosyltransferase subunit (Mnn9) [K05529; EC 2.4.1.232]
HCAG_08297: hypothetical protein [K05531; EC 2.4.1.-]
HCAG_01671: hypothetical protein [K05532; EC 2.4.1.-]
HCAG_01002: similar to alpha-1,6 mannosyltransferase [K05533; EC 2.4.1.-]
HCAG_01331: hypothetical protein [K05535; EC 2.4.1.-]
HCAG_02339: hypothetical protein [K05535; EC 2.4.1.-]
HCAG_04450: hypothetical protein [K05535; EC 2.4.1.-]
HCAG_05938: cytochrome c [K08738]
HCAG_01866: similar to oleate delta-12 desaturase [K10256; EC 1.14.19.6, 1.14.19.22]
HCAG_03954: fructose-2,6-bisphosphatase [K19029; EC 2.7.1.105, 3.1.3.46]
HCAG_06881: hypothetical protein [K19030; EC 2.7.1.105, 3.1.3.46]
HCAG_08025: hypothetical protein [K19200]
HCAG_06406: hypothetical protein [K22337]
HCAG_03722: hypothetical protein [K25162]

Name of this pathway: Metabolic pathways - Histoplasma mississippiense
KEGG pathway aje01100

Modules complete in this genome
Valine/isoleucine biosynthesis, pyruvate => valine / 2-oxobutanoate => isoleucine (M00019)
Serine biosynthesis, glycerate-3P => serine (M00020)
Shikimate pathway, phosphoenolpyruvate + erythrose-4P => chorismate (M00022)
Tryptophan biosynthesis, chorismate => tryptophan (M00023)
Phenylalanine biosynthesis, chorismate => phenylpyruvate => phenylalanine (M00024)
Tyrosine biosynthesis, chorismate => HPP => tyrosine (M00025)
GABA (gamma-Aminobutyrate) shunt (M00027)
C10-C20 isoprenoid biosynthesis, non-plant eukaryotes (M00367)
Methionine degradation (M00035)
De novo purine biosynthesis, PRPP + glutamine => IMP (M00048)
Adenine ribonucleotide biosynthesis, IMP => ADP,ATP (M00049)
Guanine ribonucleotide biosynthesis, IMP => GDP,GTP (M00050)
Polyamine biosynthesis, arginine => ornithine => putrescine (M00134)
Deoxyribonucleotide biosynthesis, ADP/GDP/CDP/UDP => dATP/dGTP/dCTP/dUTP (M00053)
Leucine degradation, leucine => acetoacetate + acetyl-CoA (M00036)
beta-Oxidation, acyl-CoA synthesis (M00086)
C1-unit interconversion, eukaryotes (M00141)
Cysteine biosynthesis, homocysteine + serine => cysteine (M00338)
Tyrosine degradation, tyrosine => homogentisate (M00044)
NADH dehydrogenase (ubiquinone) Fe-S protein/flavoprotein complex, mitochondria (M00143)
Succinate dehydrogenase (ubiquinone) (M00148)
Citrate cycle, first carbon oxidation, oxaloacetate => 2-oxoglutarate (M00010)
Glyoxylate cycle (M00012)
Pentose phosphate pathway (Pentose phosphate cycle) (M00004)
PRPP biosynthesis, ribose-5P => PRPP (M00005)
Pentose phosphate pathway, oxidative phase, glucose-6P => ribulose-5P (M00006)
Pentose phosphate pathway, non-oxidative phase, fructose-6P => ribose-5P (M00007)
Proline biosynthesis, glutamate => proline (M00015)
Methionine biosynthesis, aspartate => homoserine => methionine (M00017)
Biotin biosynthesis, pimeloyl-ACP/CoA => biotin (M00123)
C5 isoprenoid biosynthesis, mevalonate pathway (M00095)
Acylglycerol degradation (M00098)
Sphingosine biosynthesis (M00099)
Sphingosine degradation (M00100)
Assimilatory sulfate reduction, sulfate => H2S (M00176)
UDP-Glc biosynthesis, Glc => UDP-Glc (M00549)
Glycine cleavage system (M00621)
Galactose degradation, Leloir pathway, galactose => alpha-D-glucose-1P (M00632)
UDP-Gal biosynthesis, Gal => UDP-Gal (M00554)
N-glycosylation by oligosaccharyltransferase (M00072)
N-glycan precursor trimming (M00073)
Isoleucine biosynthesis, threonine => 2-oxobutanoate => isoleucine (M00570)
Fatty acid biosynthesis, elongation (M00083)
Pyruvate oxidation, pyruvate => acetyl-CoA (M00307)
Triacylglycerol biosynthesis (M00089)
Phosphatidylcholine (PC) biosynthesis, PE => PC (M00091)
Phosphatidylethanolamine (PE) biosynthesis, ethanolamine => PE (M00092)
Phosphatidylethanolamine (PE) biosynthesis, PA => PS => PE (M00093)
Ceramide biosynthesis (M00094)
Arginine biosynthesis, ornithine => arginine (M00844)
Glycogen degradation, glycogen => glucose-6P (M00855)
Glycogen biosynthesis, glucose-1P => glycogen/starch (M00854)
Lipoic acid biosynthesis, eukaryotes, octanoyl-ACP => dihydrolipoyl-H (M00882)
UDP-GlcNAc biosynthesis, eukaryotes, Fru-6P => UDP-GlcNAc (M00892)
Pyrimidine deoxyribonucleotide biosynthesis, UDP => dTTP (M00938)
Proline degradation, proline => glutamate (M00970)
Proline metabolism (M00972)
Adenine ribonucleotide degradation, AMP => Urate (M00958)
Pyridoxal phosphate biosynthesis, R5P + glyceraldehyde-3P + glutamine => pyridoxal-P (M00916)
Thiamine biosynthesis, pyridoxal-5P => TMP/thiamine/TPP (M00898)
Ergothioneine biosynthesis, fungi, histidine => ergothioneine (M01061)
UDP-Galf biosynthesis, UDP-Glc => UDP-Galf (M01004)
GDP-Man biosynthesis, Man => GDP-Man (M01015)
GDP-Man biosynthesis, Fru-6P => GDP-Man (M01000)

Related pathways
Glycolysis / Gluconeogenesis; Citrate cycle (TCA cycle); Pentose phosphate pathway; Pentose and glucuronate interconversions; Fructose and mannose metabolism; Galactose metabolism; Ascorbate and aldarate metabolism; Fatty acid biosynthesis; Fatty acid elongation; Fatty acid degradation; Steroid biosynthesis; Ubiquinone and other terpenoid-quinone biosynthesis; Oxidative phosphorylation; Arginine biosynthesis; Purine metabolism; Caffeine metabolism; Pyrimidine metabolism; Alanine, aspartate and glutamate metabolism; Glycine, serine and threonine metabolism; Monobactam biosynthesis; Cysteine and methionine metabolism; Valine, leucine and isoleucine degradation; Valine, leucine and isoleucine biosynthesis; Lysine biosynthesis; Lysine degradation; Penicillin and cephalosporin biosynthesis; Arginine and proline metabolism; Carbapenem biosynthesis; Histidine metabolism; Tyrosine metabolism; Phenylalanine metabolism; Tryptophan metabolism; Phenylalanine, tyrosine and tryptophan biosynthesis; beta-Alanine metabolism; Taurine and hypotaurine metabolism; Phosphonate and phosphinate metabolism; Selenocompound metabolism; Cyanoamino acid metabolism; D-Amino acid metabolism; Glutathione metabolism; Starch and sucrose metabolism; N-Glycan biosynthesis; Other glycan degradation; Various types of N-glycan biosynthesis; Other types of O-glycan biosynthesis; Mannose type O-glycan biosynthesis; Amino sugar and nucleotide sugar metabolism; Glycosaminoglycan degradation; Biosynthesis of various nucleotide sugars; Glycerolipid metabolism; Inositol phosphate metabolism; Glycosylphosphatidylinositol (GPI)-anchor biosynthesis; Glycerophospholipid metabolism; Ether lipid metabolism; Arachidonic acid metabolism; Linoleic acid metabolism; alpha-Linolenic acid metabolism; Sphingolipid metabolism; Pyruvate metabolism; Glyoxylate and dicarboxylate metabolism; Propanoate metabolism; Butanoate metabolism; C5-Branched dibasic acid metabolism; One carbon pool by folate; Methane metabolism; Carbon fixation by Calvin cycle; Thiamine metabolism; Riboflavin metabolism; Vitamin B6 metabolism; Nicotinate and nicotinamide metabolism; Pantothenate and CoA biosynthesis; Biotin metabolism; Lipoic acid metabolism; Folate biosynthesis; Atrazine degradation; Porphyrin metabolism; Terpenoid backbone biosynthesis; Carotenoid biosynthesis; Sesquiterpenoid and triterpenoid biosynthesis; Nitrogen metabolism; Sulfur metabolism; Biosynthesis of various plant secondary metabolites; Biosynthesis of unsaturated fatty acids
